One subsystem of AGORA2 Enterococcus faecalis JH1, a genome-scale metabolic model of Enterococcus faecalis JH1, version 2.01: 4 reactions and 5 genes.

1. acetolactate decarboxylase, EC 4.1.1.5
   (S)-2-Acetolactate + proton -> (R)-Acetoin + Carbon dioxide  (cytosol)
   Genes: WP_002357922.1 or EFIG_RS09040

2. acetoin dehydrogenase complex, EC 2.3.1.190
   (R)-Acetoin + Coenzyme A + Nicotinamide adenine dinucleotide <-> Acetaldehyde + Acetyl-CoA + proton + Nicotinamide adenine dinucleotide - reduced  (cytosol)

3. Butyrate kinase, reversible, EC 2.7.2.7
   ATP + Butyrate <-> ADP + Butanoyl phosphate  (cytosol)
   Genes: EFIG_RS14830 or WP_002365701.1

4. succinate-semialdehyde dehydrogenase (NAD), reversible, EC 1.2.1.16, 1.2.1.24
   Water + Nicotinamide adenine dinucleotide + Succinic semialdehyde <-> 2 proton + Nicotinamide adenine dinucleotide - reduced + Succinate  (cytosol)
   Genes: WP_002362150.1

Subsystem: Butanoate metabolism